A KEGG organism pathway
Organism: Bacillus sp. PM8313 (Prokaryotes > Bacteria > Bacilli > Caryophanales)
Derived from the reference map by orthology, which does not show that the pathway is active here.
Only part of this genome's gene assignments is listed here.

Reaction sequence 1:
Step 1: Acetyl-CoA <=> Acetyl phosphate. Acetyl-CoA + Orthophosphate <=> CoA + Acetyl phosphate (R00230, EC 2.3.1.8). Catalysed by phosphate acetyltransferase: pta (K9N56_21650).
Step 2: Acetyl phosphate <=> Acetate. ATP + Acetate <=> ADP + Acetyl phosphate (R00315, EC 2.7.2.1). Catalysed by acetate kinase: K9N56_17370.

Further reactions:
- Pyruvate + Thiamin diphosphate => 2-(alpha-Hydroxyethyl)thiamine diphosphate. Pyruvate + Thiamin diphosphate <=> 2-(alpha-Hydroxyethyl)thiamine diphosphate + CO2 (R00014, EC 1.2.4.1). Catalysed by pyruvate dehydrogenase E1 component subunit beta: pdhB (K9N56_08440).
- 2-(alpha-Hydroxyethyl)thiamine diphosphate + Enzyme N6-(lipoyl)lysine <=> [Dihydrolipoyllysine-residue acetyltransferase] S-acetyldihydrolipoyllysine + Thiamin diphosphate (R03270, EC 1.2.4.1). Catalysed by pyruvate dehydrogenase E1 component subunit beta: pdhB.
- [Dihydrolipoyllysine-residue acetyltransferase] S-acetyldihydrolipoyllysine <=> Acetyl-CoA + Enzyme N6-(dihydrolipoyl)lysine. Acetyl-CoA + Enzyme N6-(dihydrolipoyl)lysine <=> CoA + [Dihydrolipoyllysine-residue acetyltransferase] S-acetyldihydrolipoyllysine (R02569, EC 2.3.1.12). Catalysed by pyruvate dehydrogenase E2 component (dihydrolipoyllysine-residue acetyltransferase): K9N56_08445.
- Enzyme N6-(dihydrolipoyl)lysine <=> Enzyme N6-(lipoyl)lysine. Enzyme N6-(dihydrolipoyl)lysine + NAD+ <=> Enzyme N6-(lipoyl)lysine + NADH + H+ (R07618, EC 1.8.1.4). Catalysed by dihydrolipoyl dehydrogenase: lpdA (K9N56_08450), lpdA (K9N56_14695).
- Phosphoenolpyruvate => Pyruvate. ATP + Pyruvate <=> ADP + Phosphoenolpyruvate (R00200, EC 2.7.1.40). Catalysed by pyruvate kinase: pyk (K9N56_17275).
- Pyruvate => Oxaloacetate. ATP + Pyruvate + HCO3- <=> ADP + Orthophosphate + Oxaloacetate (R00344, EC 6.4.1.1). Catalysed by pyruvate carboxylase: pyc (K9N56_08555).
- Acetyl-CoA => Malonyl-CoA. ATP + Acetyl-CoA + HCO3- <=> ADP + Orthophosphate + Malonyl-CoA (R00742, EC 6.4.1.2). Catalysed by acetyl-CoA carboxylase, biotin carboxylase subunit: accC (K9N56_14825); acetyl-CoA carboxylase carboxyl transferase subunit beta: accD (K9N56_17290).
- Phosphoenolpyruvate => Pyruvate. Nucleoside triphosphate + Pyruvate <=> NDP + Phosphoenolpyruvate (R02320, EC 2.7.1.40). Catalysed by pyruvate kinase: pyk.
- (S)-Malate <=> Fumarate. (S)-Malate <=> Fumarate + H2O (R01082, EC 4.2.1.2). Catalysed by fumarate hydratase, class II: fumC (K9N56_19365).

This pathway is Pyruvate metabolism - Bacillus sp. PM8313.
KEGG pathway bapm00620
Class: Metabolism > Carbohydrate metabolism

Modules complete in this genome:
- Phosphate acetyltransferase-acetate kinase pathway, acetyl-CoA => acetate (M00579)
